Ether lipid metabolism in Shigella flexneri serotype X (strain 2002017)
Subsystem of Path2Models BMID000000142334, a genome-scale metabolic model of Shigella flexneri serotype X (strain 2002017). It holds 4 reactions and 1 gene.
The model assigns no subsystems; reactions are grouped by the KEGG pathway of their KEGG reaction, so a group may be only a fragment of its pathway. Arrows are two-way because the pipeline did not curate directions.

1. Plasmanylcholine 2-acylhydrolase, EC 3.1.1.4
   1-alkyl-sn-glycero-3-phosphocholine + fatty acid anion <-> 2-acyl-1-alkyl-sn-glycero-3-phosphocholine + H2O  (intracellular)
   Genes: SFxv_4250

2. Acyl-CoA:1-alkyl-sn-glycero-3-phosphocholine O-acyltransferase, EC 2.3.1.23, 2.3.1.63
   1-alkyl-sn-glycero-3-phosphocholine + acyl-CoA <-> CoA + 2-acyl-1-alkyl-sn-glycero-3-phosphocholine  (intracellular)
   Genes: SFxv_4250

3. Plasmenylethanolamine 2-acylhydrolase, EC 3.1.1.4
   1-(alk-1-enyl)-sn-glycero-3-phosphoethanolamine + fatty acid anion <-> 1-(alk-1-enyl)-2-acyl-sn-glycero-3-phosphoethanolamine + H2O  (intracellular)
   Genes: SFxv_4250

4. Acyl-CoA:1-alkenylglycerophosphoethanolamine O-acyltransferase, EC 2.3.1.121
   CoA + 1-(alk-1-enyl)-2-acyl-sn-glycero-3-phosphoethanolamine <-> acyl-CoA + 1-(alk-1-enyl)-sn-glycero-3-phosphoethanolamine  (intracellular)
   Genes: SFxv_4250